Tyrosine metabolism in Acidothermus cellulolyticus (strain ATCC 43068 / 11B)
Subsystem of Path2Models BMID000000141037, a genome-scale metabolic model of Acidothermus cellulolyticus (strain ATCC 43068 / 11B). It holds 8 reactions and 15 genes.
The model assigns no subsystems; reactions are grouped by the KEGG pathway of their KEGG reaction, so a group may be only a fragment of its pathway. Arrows are two-way because the pipeline did not curate directions.

- 2 H(+) + succinate(2-) + NADPH <-> 4-oxobutanoate + H2O + NADP(+) in the intracellular. Succinate-semialdehyde:NADP+ oxidoreductase (EC 1.2.1.16, 1.2.1.79), encoded by Acel_1956 or MetaCyc_GIXW_1999_MONOMER.
- 2 H(+) + NADH(2-) + succinate(2-) <-> 4-oxobutanoate + H2O + NAD(+) in the intracellular. Succinate-semialdehyde:NAD+ oxidoreductase (EC 1.2.1.16, 1.2.1.24), encoded by Acel_1956 or MetaCyc_GIXW_1117_MONOMER.
- 3,4-dihydroxyphenylethyleneglycol + NAD(+) <-> H(+) + NADH(2-) + 3,4-dihydroxymandelaldehyde in the intracellular. 3,4-dihydroxyphenylethyleneglycol:NAD+ oxidoreductase (EC 1.1.1.1), encoded by Acel_0138 or MetaCyc_GIXW_144_MONOMER or MetaCyc_GIXW_192_MONOMER or MetaCyc_GIXW_441_MONOMER or MetaCyc_GIXW_597_MONOMER or MetaCyc_GIXW_1507_MONOMER or MetaCyc_GIXW_1720_MONOMER or MetaCyc_GIXW_2156_MONOMER.
- H(+) + NADH(2-) + (4-hydroxyphenyl)acetaldehyde <-> 2-(4-hydroxyphenyl)ethanol + NAD(+) in the intracellular. 4-Hydroxyphenylethanol:NAD+ oxidoreductase (EC 1.1.1.1, 1.1.1.90), encoded by MetaCyc_GIXW_144_MONOMER or MetaCyc_GIXW_192_MONOMER or MetaCyc_GIXW_441_MONOMER or MetaCyc_GIXW_597_MONOMER or MetaCyc_GIXW_1507_MONOMER or MetaCyc_GIXW_1720_MONOMER or MetaCyc_GIXW_2156_MONOMER.
- 2-oxoglutarate + L-tyrosine zwitterion <-> 3-(4-hydroxyphenyl)pyruvate + L-glutamate in the intracellular. L-tyrosine:2-oxoglutarate aminotransferase (EC 2.6.1.1, 2.6.1.5, 2.6.1.57, 2.6.1.9), encoded by Acel_0035 or Acel_1059.
- H(+) + H2O + dioxygen + L-tyrosine zwitterion <-> H(+) + NH4(+) + 3-(4-hydroxyphenyl)pyruvate + hydrogen peroxide in the intracellular. L-Tyrosine:oxygen oxidoreductase (deaminating) (EC 1.4.3.2), encoded by Acel_0035 or Acel_1059.
- pyruvate + L-tyrosine zwitterion <-> 3-(4-hydroxyphenyl)pyruvate + L-alanine zwitterion in the intracellular. L-tyrosine:pyruvate aminotransferase (EC 2.6.1.58), encoded by Acel_0035 or Acel_1059.
- H(+) + S-adenosyl-L-homocysteine + Hordenine <-> S-adenosyl-L-methionine + N-methyltyraminium in the intracellular. R03943 (EC 2.1.1.-), encoded by Acel_1160 or Acel_1396.

Genes: Acel_1956, MetaCyc_GIXW_1117_MONOMER, MetaCyc_GIXW_1999_MONOMER, Acel_0138, MetaCyc_GIXW_144_MONOMER, MetaCyc_GIXW_192_MONOMER, MetaCyc_GIXW_441_MONOMER, MetaCyc_GIXW_597_MONOMER, MetaCyc_GIXW_1507_MONOMER, MetaCyc_GIXW_1720_MONOMER, MetaCyc_GIXW_2156_MONOMER, Acel_0035, Acel_1059, Acel_1160, Acel_1396